Starch and sucrose metabolism in Lactobacillus johnsonii
Subsystem of Lactobacillus johnsonii strain UBA1155 (Tjmoutinho/Lactobacillus), a genome-scale metabolic model of Lactobacillus johnsonii. It holds 9 reactions and 7 genes.
The model file names no subsystems; reactions are grouped by the subsystem or pathway that their identifiers have in BiGG, VMH, KEGG or MetaCyc, so a group may be only a fragment of its pathway.

1. alpha,alpha-Trehalose:orthophosphate beta-D-glucosyltransferase (rxn01966_c), EC 2.4.1.64
   Phosphate + TRHL <=> D-Glucose + beta-D-Glucose 1-phosphate  (cytosol)
   Genes: 33959_._345_._peg_._351

2. Maltose:phosphate 1-beta-D-glucosyltransferase (rxn01132_c), EC 2.4.1.8
   Phosphate + Maltose <=> D-Glucose + beta-D-Glucose 1-phosphate  (cytosol)
   Genes: 33959_._345_._peg_._351

3. alpha,alpha-Trehalose-6-phosphate phosphoglucohydrolase (rxn00606_c), EC 3.2.1.122, 3.2.1.93
   H2O + Trehalose 6-phosphate <=> D-Glucose + D-glucose-6-phosphate  (cytosol)
   Genes: 33959_._345_._peg_._1773

4. Maltodextrin glucosidase (maltotriose) (rxn05746_c), EC 2.4.1.8, 3.2.1.20
   H2O + Amylotriose <=> D-Glucose + Maltose  (cytosol)
   Genes: 33959_._345_._peg_._353

5. maltose glucohydrolase (rxn00022_c), EC 3.2.1.20
   H2O + Maltose => 2 D-Glucose  (cytosol)
   Genes: 33959_._345_._peg_._353 or 33959_._345_._peg_._160

6. beta-D-Glucose 1-phosphate 1,6-phosphomutase (rxn01967_c), EC 5.4.2.6
   beta-D-Glucose 1-phosphate <=> beta-D-Glucose 6-phosphate  (cytosol)
   Genes: 33959_._345_._peg_._350 or 33959_._345_._peg_._350

7. cellobiose glucohydrolase (rxn00020_c), EC 3.2.1.21
   H2O + CELB => 2 beta-D-Glucose  (cytosol)
   Genes: 33959_._345_._peg_._370

8. 3-phospho-D-glyceroyl-phosphate:alpha-D-glucose-1-phosphate 6-phosphotransferase (rxn01215_c), EC 2.7.1.106
   H+ + Glucose-1-phosphate + 1,3-Bisphospho-D-glycerate <=> 3-Phosphoglycerate + alpha-D-glucose-1,6-biphosphate  (cytosol)
   Genes: 33959_._345_._peg_._1209

9. cellobiose glucohydrolase (rxn00222_c), EC 3.2.1.21, 3.2.1.74
   H2O + CELB => 2 D-Glucose  (cytosol)
   Genes: 33959_._345_._peg_._370